Faecalibacterium_SEED_model (itsamit/Type-2-diabetes): Atrazine degradation
Organism: an organism or community that the file does not name
4 reactions and 3 genes.
The model file names no subsystems; reactions are grouped by the subsystem or pathway that their identifiers have in BiGG, VMH, KEGG or MetaCyc, so a group may be only a fragment of its pathway.

- H2O + H+ + Cyromazine ⇌ NH3 + N-Cyclopropylammeline in the cytosol_0. rxn04779 (EC 3.5.4.-), encoded by fig|6666666.1102738.peg.2857.
- H2O + H+ + N-Cyclopropylammeline ⇌ NH3 + N-Cyclopropylammelide in the cytosol_0. rxn04780 (EC 3.5.4.-), encoded by fig|6666666.1102738.peg.2857.
- H2O + H+ + N-Cyclopropylammelide ⇌ Cyanuric acid + Cyclopropylamine in the cytosol_0. rxn04781 (EC 3.5.4.-), encoded by fig|6666666.1102738.peg.2857.
- H2O + Biuret ⇌ NH3 + Allophanate in the cytosol_0. biuret amidohydrolase (EC 3.5.1.84), encoded by fig|6666666.1102738.peg.2784 or fig|6666666.1102738.peg.253.